Fatty acid synthesis in Butyricimonas virosa ERR2221144
Subsystem of AGORA2 Butyricimonas virosa ERR2221144, a genome-scale metabolic model of Butyricimonas virosa ERR2221144, version 2.01. It holds 105 reactions and 14 genes.

1. enoyl-[acyl-carrier-protein] reductase (NADH) (n-C10:0) (EAR100x), EC 1.3.1.9
   H+ + NADH + trans-Dec-2-enoyl-[acyl-carrier protein] => Decanoyl-ACP (n-C10:0ACP) + NAD+  (cytosol)
   Genes: ERR2221144.contigs.RAST.CDS.2736

2. 3-oxoacyl-[acyl-carrier-protein] synthase (n-C12:0) (3OAS120), EC 2.3.1.41
   Decanoyl-ACP (n-C10:0ACP) + H+ + Malonyl-[acyl-carrier protein] => 3-Oxododecanoyl-[acyl-carrier protein] + acyl carrier protein + CO2  (cytosol)
   Genes: (ERR2221144.contigs.RAST.CDS.1892 or ERR2221144.contigs.RAST.CDS.2777 or ERR2221144.contigs.RAST.CDS.679) and ERR2221144.contigs.RAST.CDS.280

3. 3-oxoacyl-[acyl-carrier-protein] reductase (n-C12:0) (3OAR120), EC 1.1.1.100
   3-Oxododecanoyl-[acyl-carrier protein] + H+ + NADPH <=> (R)-3-Hydroxydodecanoyl-[acyl-carrier protein] + NADP+  (cytosol)
   Genes: ERR2221144.contigs.RAST.CDS.1895 or ERR2221144.contigs.RAST.CDS.3798 or ERR2221144.contigs.RAST.CDS.1896

4. Fatty-acyl-ACP synthase (n-C14:0ACP), reversed (FAS140ACPrev)
   acyl carrier protein + CO2 + H2O + Myristoyl-ACP (n-C14:0ACP) + 2 NADP+ => Dodecanoyl-ACP (n-C12:0ACP) + 3 H+ + Malonyl-[acyl-carrier protein] + 2 NADPH  (cytosol)

5. 3-oxoacyl-[acyl-carrier-protein] synthase (n-C14:0) (3OAS140), EC 2.3.1.41
   Dodecanoyl-ACP (n-C12:0ACP) + H+ + Malonyl-[acyl-carrier protein] => 3-Oxotetradecanoyl-[acyl-carrier protein] + acyl carrier protein + CO2  (cytosol)
   Genes: (ERR2221144.contigs.RAST.CDS.2777 or ERR2221144.contigs.RAST.CDS.1892 or ERR2221144.contigs.RAST.CDS.679) and ERR2221144.contigs.RAST.CDS.280

6. 3-oxoacyl-[acyl-carrier-protein] reductase (n-C14:0) (3OAR140), EC 1.1.1.100
   3-Oxotetradecanoyl-[acyl-carrier protein] + H+ + NADPH <=> (R)-3-Hydroxytetradecanoyl-[acyl-carrier protein] + NADP+  (cytosol)
   Genes: ERR2221144.contigs.RAST.CDS.1896 or ERR2221144.contigs.RAST.CDS.3798 or ERR2221144.contigs.RAST.CDS.1895

7. 3-oxoacyl-[acyl-carrier-protein] synthase (n-C10:0) (3OAS100), EC 2.3.1.41
   H+ + Malonyl-[acyl-carrier protein] + Octanoyl-ACP (n-C8:0ACP) => 3-Oxodecanoyl-[acyl-carrier protein] + acyl carrier protein + CO2  (cytosol)
   Genes: ERR2221144.contigs.RAST.CDS.280 and (ERR2221144.contigs.RAST.CDS.679 or ERR2221144.contigs.RAST.CDS.2777 or ERR2221144.contigs.RAST.CDS.1892)

8. 3-oxoacyl-[acyl-carrier-protein] reductase (n-C10:0) (3OAR100), EC 1.1.1.100
   3-Oxodecanoyl-[acyl-carrier protein] + H+ + NADPH <=> (R)-3-Hydroxydecanoyl-[acyl-carrier protein] + NADP+  (cytosol)
   Genes: ERR2221144.contigs.RAST.CDS.1896 or ERR2221144.contigs.RAST.CDS.1895 or ERR2221144.contigs.RAST.CDS.3798

9. 10-methyl-undecanoyl-ACPmalonyl-[acyl-carrier-protein] C-acyltransferase (decarboxylating) (3OAS10M11), EC 2.3.1.41
   10-methyl-undecanoyl-ACP + H+ + Malonyl-[acyl-carrier protein] => 12-methyl-3-oxo-tridecanoyl-ACP + acyl carrier protein + CO2  (cytosol)
   Genes: (ERR2221144.contigs.RAST.CDS.2777 or ERR2221144.contigs.RAST.CDS.1892 or ERR2221144.contigs.RAST.CDS.679) and ERR2221144.contigs.RAST.CDS.280

10. 12-methyl-3-oxo-tridecanoyl-ACPNADP+ oxidoreductase (3OAR12M13), EC 1.1.1.100
   12-methyl-3-oxo-tridecanoyl-ACP + H+ + NADPH <=> 12-methyl-3-hydroxy-tridecanoyl-ACP + NADP+  (cytosol)
   Genes: ERR2221144.contigs.RAST.CDS.1895 or ERR2221144.contigs.RAST.CDS.3798 or ERR2221144.contigs.RAST.CDS.1896

11. 10-methyl-dodecanoyl-ACPmalonyl-[acyl-carrier-protein] C-acyltransferase (decarboxylating) (3OAS10M12), EC 2.3.1.41
   10-methyl-dodecanoyl-ACP + H+ + Malonyl-[acyl-carrier protein] => 12-methyl-3-oxo-tetra-decanoyl-ACP + acyl carrier protein + CO2  (cytosol)
   Genes: ERR2221144.contigs.RAST.CDS.280 and (ERR2221144.contigs.RAST.CDS.2777 or ERR2221144.contigs.RAST.CDS.1892 or ERR2221144.contigs.RAST.CDS.679)

12. 12-methyl-3-oxo-tetra-decanoyl-ACPNADP+ oxidoreductase (3OAR12M14), EC 1.1.1.100
   12-methyl-3-oxo-tetra-decanoyl-ACP + H+ + NADPH <=> 12-methyl-3-hydroxy-tetra-decanoyl-ACP + NADP+  (cytosol)
   Genes: ERR2221144.contigs.RAST.CDS.1895 or ERR2221144.contigs.RAST.CDS.3798 or ERR2221144.contigs.RAST.CDS.1896

13. 12-methyl-3-hydroxy-tetra-decanoyl-ACP hydro-lyase (3HAD12M14), EC 4.2.1.59
   12-methyl-3-hydroxy-tetra-decanoyl-ACP => 12-methyl-trans-tetra-dec-2-enoyl-ACP + H2O  (cytosol)

14. 12-methyl-trans-tetra-dec-2-enoyl-ACPNAD+ oxidoreductase (A-specific) (EAR12M14x), EC 1.3.1.9
   12-methyl-trans-tetra-dec-2-enoyl-ACP + H+ + NADH => 12-methyl-tetra-decanoyl-ACP + NAD+  (cytosol)
   Genes: ERR2221144.contigs.RAST.CDS.2736

15. 12-methyl-tetra-decanoyl-ACPmalonyl-[acyl-carrier-protein] C-acyltransferase (decarboxylating) (3OAS12M14), EC 2.3.1.41
   12-methyl-tetra-decanoyl-ACP + H+ + Malonyl-[acyl-carrier protein] => 14-methyl-3-oxo-hexa-decanoyl-ACP + acyl carrier protein + CO2  (cytosol)
   Genes: ERR2221144.contigs.RAST.CDS.280 and (ERR2221144.contigs.RAST.CDS.679 or ERR2221144.contigs.RAST.CDS.2777 or ERR2221144.contigs.RAST.CDS.1892)

16. 14-methyl-3-oxo-hexa-decanoyl-ACPNADP+ oxidoreductase (3OAR14M16), EC 1.1.1.100
   14-methyl-3-oxo-hexa-decanoyl-ACP + H+ + NADPH <=> 14-methyl-3-hydroxy-hexa-decanoyl-ACP + NADP+  (cytosol)
   Genes: ERR2221144.contigs.RAST.CDS.1895 or ERR2221144.contigs.RAST.CDS.3798 or ERR2221144.contigs.RAST.CDS.1896

17. 14-methyl-3-hydroxy-hexa-decanoyl-ACP hydro-lyase (3HAD14M16), EC 4.2.1.59
   14-methyl-3-hydroxy-hexa-decanoyl-ACP => 14-methyl-trans-hexa-dec-2-enoyl-ACP + H2O  (cytosol)

18. 14-methyl-trans-hexa-dec-2-enoyl-ACPNAD+ oxidoreductase (A-specific) (EAR14M16x), EC 1.3.1.9
   14-methyl-trans-hexa-dec-2-enoyl-ACP + H+ + NADH => 14-methyl-hexa-decanoyl-ACP + NAD+  (cytosol)
   Genes: ERR2221144.contigs.RAST.CDS.2736

19. 11-methyl-dodecanoyl-ACPmalonyl-[acyl-carrier-protein] C-acyltransferase (decarboxylating) (3OAS11M12), EC 2.3.1.41
   11-methyl-dodecanoyl-ACP + H+ + Malonyl-[acyl-carrier protein] => 13-methyl-3-oxo-tetra-decanoyl-ACP + acyl carrier protein + CO2  (cytosol)
   Genes: (ERR2221144.contigs.RAST.CDS.2777 or ERR2221144.contigs.RAST.CDS.1892 or ERR2221144.contigs.RAST.CDS.679) and ERR2221144.contigs.RAST.CDS.280

20. 13-methyl-3-oxo-tetra-decanoyl-ACPNADP+ oxidoreductase (3OAR13M14), EC 1.1.1.100
   13-methyl-3-oxo-tetra-decanoyl-ACP + H+ + NADPH <=> 13-methyl-3-hydroxy-tetra-decanoyl-ACP + NADP+  (cytosol)
   Genes: ERR2221144.contigs.RAST.CDS.1896 or ERR2221144.contigs.RAST.CDS.3798 or ERR2221144.contigs.RAST.CDS.1895

21. 13-methyl-3-hydroxy-tetra-decanoyl-ACP hydro-lyase (3HAD13M14), EC 4.2.1.59
   13-methyl-3-hydroxy-tetra-decanoyl-ACP => 13-methyl-trans-tetra-dec-2-enoyl-ACP + H2O  (cytosol)

22. 13-methyl-trans-tetra-dec-2-enoyl-ACPNAD+ oxidoreductase (A-specific) (EAR13M14x), EC 1.3.1.9
   13-methyl-trans-tetra-dec-2-enoyl-ACP + H+ + NADH => 13-methyl-tetra-decanoyl-ACP + NAD+  (cytosol)
   Genes: ERR2221144.contigs.RAST.CDS.2736

23. 13-methyl-tetra-decanoyl-ACPmalonyl-[acyl-carrier-protein] C-acyltransferase (decarboxylating) (3OAS13M14), EC 2.3.1.41
   13-methyl-tetra-decanoyl-ACP + H+ + Malonyl-[acyl-carrier protein] => 15-methyl-3-oxo-hexa-decanoyl-ACP + acyl carrier protein + CO2  (cytosol)
   Genes: ERR2221144.contigs.RAST.CDS.280 and (ERR2221144.contigs.RAST.CDS.1892 or ERR2221144.contigs.RAST.CDS.2777 or ERR2221144.contigs.RAST.CDS.679)

24. 15-methyl-3-oxo-hexa-decanoyl-ACPNADP+ oxidoreductase (3OAR15M16), EC 1.1.1.100
   15-methyl-3-oxo-hexa-decanoyl-ACP + H+ + NADPH <=> 15-methyl-3-hydroxy-hexa-decanoyl-ACP + NADP+  (cytosol)
   Genes: ERR2221144.contigs.RAST.CDS.1895 or ERR2221144.contigs.RAST.CDS.3798 or ERR2221144.contigs.RAST.CDS.1896

25. 15-methyl-3-hydroxy-hexa-decanoyl-ACP hydro-lyase (3HAD15M16), EC 4.2.1.59
   15-methyl-3-hydroxy-hexa-decanoyl-ACP => 15-methyl-trans-hexa-dec-2-enoyl-ACP + H2O  (cytosol)

26. 15-methyl-trans-hexa-dec-2-enoyl-ACPNAD+ oxidoreductase (A-specific) (EAR15M16x), EC 1.3.1.9
   15-methyl-trans-hexa-dec-2-enoyl-ACP + H+ + NADH => 15-methyl-hexa-decanoyl-ACP + NAD+  (cytosol)
   Genes: ERR2221144.contigs.RAST.CDS.2736

27. 12-methyl-tridecanoyl-ACPmalonyl-[acyl-carrier-protein] C-acyltransferase (decarboxylating) (3OAS12M13), EC 2.3.1.41
   12-methyl-tridecanoyl-ACP + H+ + Malonyl-[acyl-carrier protein] => 14-methyl-3-oxo-pentadecanoyl-ACP + acyl carrier protein + CO2  (cytosol)
   Genes: (ERR2221144.contigs.RAST.CDS.679 or ERR2221144.contigs.RAST.CDS.2777 or ERR2221144.contigs.RAST.CDS.1892) and ERR2221144.contigs.RAST.CDS.280

28. 14-methyl-3-oxo-pentadecanoyl-ACPNADP+ oxidoreductase (3OAR14M15), EC 1.1.1.100
   14-methyl-3-oxo-pentadecanoyl-ACP + H+ + NADPH <=> 14-methyl-3-hydroxy-pentadecanoyl-ACP + NADP+  (cytosol)
   Genes: ERR2221144.contigs.RAST.CDS.1896 or ERR2221144.contigs.RAST.CDS.1895 or ERR2221144.contigs.RAST.CDS.3798

29. 3-oxoacyl-[acyl-carrier-protein] synthase (n-C16:0) (3OAS160), EC 2.3.1.41
   H+ + Malonyl-[acyl-carrier protein] + Myristoyl-ACP (n-C14:0ACP) => 3-Oxohexadecanoyl-[acyl-carrier protein] + acyl carrier protein + CO2  (cytosol)
   Genes: (ERR2221144.contigs.RAST.CDS.2777 or ERR2221144.contigs.RAST.CDS.1892 or ERR2221144.contigs.RAST.CDS.679) and ERR2221144.contigs.RAST.CDS.280

30. 3-oxoacyl-[acyl-carrier-protein] reductase (n-C16:0) (3OAR160), EC 1.1.1.100
   3-Oxohexadecanoyl-[acyl-carrier protein] + H+ + NADPH <=> R-3-hydroxypalmitoyl-[acyl-carrier protein] + NADP+  (cytosol)
   Genes: ERR2221144.contigs.RAST.CDS.3798 or ERR2221144.contigs.RAST.CDS.1895 or ERR2221144.contigs.RAST.CDS.1896

31. 3-oxoacyl-[acyl-carrier-protein] synthase (n-C18:0) (3OAS180), EC 2.3.1.41
   H+ + Malonyl-[acyl-carrier protein] + Palmitoyl-ACP (n-C16:0ACP) => 3-Oxooctadecanoyl-[acyl-carrier protein] + acyl carrier protein + CO2  (cytosol)
   Genes: ERR2221144.contigs.RAST.CDS.280 and (ERR2221144.contigs.RAST.CDS.679 or ERR2221144.contigs.RAST.CDS.1892 or ERR2221144.contigs.RAST.CDS.2777)

32. 3-oxoacyl-[acyl-carrier-protein] reductase (n-C18:0) (3OAR180), EC 1.1.1.100
   3-Oxooctadecanoyl-[acyl-carrier protein] + H+ + NADPH <=> (R)-3-Hydroxyoctadecanoyl-[acyl-carrier protein] + NADP+  (cytosol)
   Genes: ERR2221144.contigs.RAST.CDS.1896 or ERR2221144.contigs.RAST.CDS.1895 or ERR2221144.contigs.RAST.CDS.3798

33. 2-methylpropionyl-ACPmalonyl-[acyl-carrier-protein] C-acyltransferase (decarboxylating) (3OAS2M3), EC 2.3.1.41
   2-methylpropionyl-ACP,isobutyryl-ACP + H+ + Malonyl-[acyl-carrier protein] => 4-methyl-3-oxo-pentanoyl-ACP + acyl carrier protein + CO2  (cytosol)
   Genes: ERR2221144.contigs.RAST.CDS.280 and (ERR2221144.contigs.RAST.CDS.679 or ERR2221144.contigs.RAST.CDS.2777 or ERR2221144.contigs.RAST.CDS.1892)

34. 4-methyl-3-oxo-pentanoyl-ACPNADP+ oxidoreductase (3OAR4M5), EC 1.1.1.100
   4-methyl-3-oxo-pentanoyl-ACP + H+ + NADPH <=> 4-methyl-3-hydroxy-pentanoyl-ACP + NADP+  (cytosol)
   Genes: ERR2221144.contigs.RAST.CDS.1895 or ERR2221144.contigs.RAST.CDS.3798 or ERR2221144.contigs.RAST.CDS.1896

35. 3-methylbutanoyl-ACPmalonyl-[acyl-carrier-protein] C-acyltransferase (decarboxylating) (3OAS3M4), EC 2.3.1.41
   3-methylbutanoyl-ACP,isovaleryl-ACP + H+ + Malonyl-[acyl-carrier protein] => 5-methyl-3-oxo-hexanoyl-ACP + acyl carrier protein + CO2  (cytosol)
   Genes: (ERR2221144.contigs.RAST.CDS.1892 or ERR2221144.contigs.RAST.CDS.2777 or ERR2221144.contigs.RAST.CDS.679) and ERR2221144.contigs.RAST.CDS.280

36. 5-methyl-3-oxo-hexanoyl-ACPNADP+ oxidoreductase (3OAR5M6), EC 1.1.1.100
   5-methyl-3-oxo-hexanoyl-ACP + H+ + NADPH <=> 5-methyl-3-hydroxy-hexanoyl-ACP + NADP+  (cytosol)
   Genes: ERR2221144.contigs.RAST.CDS.1896 or ERR2221144.contigs.RAST.CDS.3798 or ERR2221144.contigs.RAST.CDS.1895

37. 5-methyl-3-hydroxy-hexanoyl-ACP hydro-lyase (3HAD5M6), EC 4.2.1.59
   5-methyl-3-hydroxy-hexanoyl-ACP => 5-methyl-trans-hex-2-enoyl-ACP + H2O  (cytosol)

38. 5-methyl-trans-hex-2-enoyl-ACPNAD+ oxidoreductase (A-specific) (EAR5M6x), EC 1.3.1.9
   5-methyl-trans-hex-2-enoyl-ACP + H+ + NADH => 5-methyl-hexanoyl-ACP + NAD+  (cytosol)
   Genes: ERR2221144.contigs.RAST.CDS.2736

39. 5-methyl-hexanoyl-ACPmalonyl-[acyl-carrier-protein] C-acyltransferase (decarboxylating) (3OAS5M6), EC 2.3.1.41
   5-methyl-hexanoyl-ACP + H+ + Malonyl-[acyl-carrier protein] => 7-methyl-3-oxo-octanoyl-ACP + acyl carrier protein + CO2  (cytosol)
   Genes: ERR2221144.contigs.RAST.CDS.280 and (ERR2221144.contigs.RAST.CDS.679 or ERR2221144.contigs.RAST.CDS.1892 or ERR2221144.contigs.RAST.CDS.2777)

40. 7-methyl-3-oxo-octanoyl-ACPNADP+ oxidoreductase (3OAR7M8), EC 1.1.1.100
   7-methyl-3-oxo-octanoyl-ACP + H+ + NADPH <=> 7-methyl-3-hydroxy-octanoyl-ACP + NADP+  (cytosol)
   Genes: ERR2221144.contigs.RAST.CDS.1895 or ERR2221144.contigs.RAST.CDS.3798 or ERR2221144.contigs.RAST.CDS.1896

41. 7-methyl-3-hydroxy-octanoyl-ACP hydro-lyase (3HAD7M8), EC 4.2.1.59
   7-methyl-3-hydroxy-octanoyl-ACP => 7-methyl-trans-oct-2-enoyl-ACP + H2O  (cytosol)

42. 7-methyl-trans-oct-2-enoyl-ACPNAD+ oxidoreductase (A-specific) (EAR7M8x), EC 1.3.1.9
   7-methyl-trans-oct-2-enoyl-ACP + H+ + NADH => 7-methyl-octanoyl-ACP + NAD+  (cytosol)
   Genes: ERR2221144.contigs.RAST.CDS.2736

43. 7-methyl-octanoyl-ACPmalonyl-[acyl-carrier-protein] C-acyltransferase (decarboxylating) (3OAS7M8), EC 2.3.1.41
   7-methyl-octanoyl-ACP + H+ + Malonyl-[acyl-carrier protein] => 9-methyl-3-oxo-decanoyl-ACP + acyl carrier protein + CO2  (cytosol)
   Genes: (ERR2221144.contigs.RAST.CDS.2777 or ERR2221144.contigs.RAST.CDS.1892 or ERR2221144.contigs.RAST.CDS.679) and ERR2221144.contigs.RAST.CDS.280

44. 9-methyl-3-oxo-decanoyl-ACPNADP+ oxidoreductase (3OAR9M10), EC 1.1.1.100
   9-methyl-3-oxo-decanoyl-ACP + H+ + NADPH <=> 9-methyl-3-hydroxy-decanoyl-ACP + NADP+  (cytosol)
   Genes: ERR2221144.contigs.RAST.CDS.1896 or ERR2221144.contigs.RAST.CDS.1895 or ERR2221144.contigs.RAST.CDS.3798

45. 9-methyl-3-hydroxy-decanoyl-ACP hydro-lyase (3HAD9M10), EC 4.2.1.59
   9-methyl-3-hydroxy-decanoyl-ACP => 9-methyl-trans-dec-2-enoyl-ACP + H2O  (cytosol)

46. 9-methyl-trans-dec-2-enoyl-ACPNAD+ oxidoreductase (A-specific) (EAR9M10x), EC 1.3.1.9
   9-methyl-trans-dec-2-enoyl-ACP + H+ + NADH => 9-methyl-decanoyl-ACP + NAD+  (cytosol)
   Genes: ERR2221144.contigs.RAST.CDS.2736

47. 9-methyl-decanoyl-ACPmalonyl-[acyl-carrier-protein] C-acyltransferase (decarboxylating) (3OAS9M10), EC 2.3.1.41
   9-methyl-decanoyl-ACP + H+ + Malonyl-[acyl-carrier protein] => 11-methyl-3-oxo-dodecanoyl-ACP + acyl carrier protein + CO2  (cytosol)
   Genes: (ERR2221144.contigs.RAST.CDS.679 or ERR2221144.contigs.RAST.CDS.2777 or ERR2221144.contigs.RAST.CDS.1892) and ERR2221144.contigs.RAST.CDS.280

48. 11-methyl-3-oxo-dodecanoyl-ACPNADP+ oxidoreductase (3OAR11M12), EC 1.1.1.100
   11-methyl-3-oxo-dodecanoyl-ACP + H+ + NADPH <=> 11-methyl-3-hydroxy-dodecanoyl-ACP + NADP+  (cytosol)
   Genes: ERR2221144.contigs.RAST.CDS.1896 or ERR2221144.contigs.RAST.CDS.1895 or ERR2221144.contigs.RAST.CDS.3798

49. 11-methyl-3-hydroxy-dodecanoyl-ACP hydro-lyase (3HAD11M12), EC 4.2.1.59
   11-methyl-3-hydroxy-dodecanoyl-ACP => 11-methyl-trans-dodec-2-enoyl-ACP + H2O  (cytosol)

50. 11-methyl-trans-dodec-2-enoyl-ACPNAD+ oxidoreductase (A-specific) (EAR11M12x), EC 1.3.1.9
   11-methyl-trans-dodec-2-enoyl-ACP + H+ + NADH => 11-methyl-dodecanoyl-ACP + NAD+  (cytosol)
   Genes: ERR2221144.contigs.RAST.CDS.2736

51. 4-methyl-3-oxo-hexanoyl-ACPmalonyl-[acyl-carrier-protein] C-acyltransferase (decarboxylating) (3OAS4M3O6), EC 2.3.1.41
   2-methylbutanoyl-ACP,2-methylbutyryl-ACP + H+ + Malonyl-[acyl-carrier protein] => 4-methyl-3-oxo-hexanoyl-ACP + acyl carrier protein + CO2  (cytosol)
   Genes: (ERR2221144.contigs.RAST.CDS.679 or ERR2221144.contigs.RAST.CDS.1892 or ERR2221144.contigs.RAST.CDS.2777) and ERR2221144.contigs.RAST.CDS.280

52. 4-methyl-3-oxo-hexanoyl-ACPNADP+ oxidoreductase (3OAR4M6), EC 1.1.1.100
   4-methyl-3-oxo-hexanoyl-ACP + H+ + NADPH <=> 4-methyl-3-hydroxy-hexanoyl-ACP + NADP+  (cytosol)
   Genes: ERR2221144.contigs.RAST.CDS.1896 or ERR2221144.contigs.RAST.CDS.3798 or ERR2221144.contigs.RAST.CDS.1895

53. 4-methyl-3-hydroxy-hexanoyl-ACP hydro-lyase (3HAD4M6), EC 4.2.1.59
   4-methyl-3-hydroxy-hexanoyl-ACP => 4-methyl-trans-hex-2-enoyl-ACP + H2O  (cytosol)

54. 4-methyl-trans-hex-2-enoyl-ACPNAD+ oxidoreductase (A-specific) (EAR4M6x), EC 1.3.1.9
   4-methyl-trans-hex-2-enoyl-ACP + H+ + NADH => 4-methyl-hexanoyl-ACP + NAD+  (cytosol)
   Genes: ERR2221144.contigs.RAST.CDS.2736

55. 4-methyl-hexanoyl-ACPmalonyl-[acyl-carrier-protein] C-acyltransferase (decarboxylating) (3OAS4M6), EC 2.3.1.41
   4-methyl-hexanoyl-ACP + H+ + Malonyl-[acyl-carrier protein] => 6-methyl-3-oxo-octanoyl-ACP + acyl carrier protein + CO2  (cytosol)
   Genes: ERR2221144.contigs.RAST.CDS.280 and (ERR2221144.contigs.RAST.CDS.679 or ERR2221144.contigs.RAST.CDS.2777 or ERR2221144.contigs.RAST.CDS.1892)

56. 6-methyl-3-oxo-octanoyl-ACPNADP+ oxidoreductase (3OAR6M8), EC 1.1.1.100
   6-methyl-3-oxo-octanoyl-ACP + H+ + NADPH <=> 6-methyl-3-hydroxy-octanoyl-ACP + NADP+  (cytosol)
   Genes: ERR2221144.contigs.RAST.CDS.1896 or ERR2221144.contigs.RAST.CDS.1895 or ERR2221144.contigs.RAST.CDS.3798

57. 6-methyl-3-hydroxy-octanoyl-ACP hydro-lyase (3HAD6M8), EC 4.2.1.59
   6-methyl-3-hydroxy-octanoyl-ACP => 6-methyl-trans-oct-2-enoyl-ACP + H2O  (cytosol)

58. 6-methyl-trans-oct-2-enoyl-ACPNAD+ oxidoreductase (A-specific) (EAR6M8x), EC 1.3.1.9
   6-methyl-trans-oct-2-enoyl-ACP + H+ + NADH => 6-methyl-octanoyl-ACP + NAD+  (cytosol)
   Genes: ERR2221144.contigs.RAST.CDS.2736

59. 6-methyl-octanoyl-ACPmalonyl-[acyl-carrier-protein] C-acyltransferase (decarboxylating) (3OAS6M8), EC 2.3.1.41
   6-methyl-octanoyl-ACP + H+ + Malonyl-[acyl-carrier protein] => 8-methyl-3-oxo-decanoyl-ACP + acyl carrier protein + CO2  (cytosol)
   Genes: (ERR2221144.contigs.RAST.CDS.679 or ERR2221144.contigs.RAST.CDS.2777 or ERR2221144.contigs.RAST.CDS.1892) and ERR2221144.contigs.RAST.CDS.280

60. 8-methyl-3-oxo-decanoyl-ACPNADP+ oxidoreductase (3OAR8M10), EC 1.1.1.100
   8-methyl-3-oxo-decanoyl-ACP + H+ + NADPH <=> 8-methyl-3-hydroxy-decanoyl-ACP + NADP+  (cytosol)
   Genes: ERR2221144.contigs.RAST.CDS.1895 or ERR2221144.contigs.RAST.CDS.3798 or ERR2221144.contigs.RAST.CDS.1896

61. 8-methyl-3-hydroxy-decanoyl-ACP hydro-lyase (3HAD8M10), EC 4.2.1.59
   8-methyl-3-hydroxy-decanoyl-ACP => 8-methyl-trans-dec-2-enoyl-ACP + H2O  (cytosol)

62. 8-methyl-trans-dec-2-enoyl-ACPNAD+ oxidoreductase (A-specific) (EAR8M10x), EC 1.3.1.9
   8-methyl-trans-dec-2-enoyl-ACP + H+ + NADH => 8-methyl-decanoyl-ACP + NAD+  (cytosol)
   Genes: ERR2221144.contigs.RAST.CDS.2736

63. 8-methyl-decanoyl-ACPmalonyl-[acyl-carrier-protein] C-acyltransferase (decarboxylating) (3OAS8M10), EC 2.3.1.41
   8-methyl-decanoyl-ACP + H+ + Malonyl-[acyl-carrier protein] => 10-methyl-3-oxo-dodecanoyl-ACP + acyl carrier protein + CO2  (cytosol)
   Genes: (ERR2221144.contigs.RAST.CDS.679 or ERR2221144.contigs.RAST.CDS.1892 or ERR2221144.contigs.RAST.CDS.2777) and ERR2221144.contigs.RAST.CDS.280

64. 10-methyl-3-oxo-dodecanoyl-ACPNADP+ oxidoreductase (3OAR10M12), EC 1.1.1.100
   10-methyl-3-oxo-dodecanoyl-ACP + H+ + NADPH <=> 10-methyl-3-hydroxy-dodecanoyl-ACP + NADP+  (cytosol)
   Genes: ERR2221144.contigs.RAST.CDS.1896 or ERR2221144.contigs.RAST.CDS.3798 or ERR2221144.contigs.RAST.CDS.1895

65. 10-methyl-3-hydroxy-dodecanoyl-ACP hydro-lyase (3HAD10M12), EC 4.2.1.59
   10-methyl-3-hydroxy-dodecanoyl-ACP => 10-methyl-trans-dodec-2-enoyl-ACP + H2O  (cytosol)

66. 10-methyl-trans-dodec-2-enoyl-ACPNAD+ oxidoreductase (A-specific) (EAR10M12x), EC 1.3.1.9
   10-methyl-trans-dodec-2-enoyl-ACP + H+ + NADH => 10-methyl-dodecanoyl-ACP + NAD+  (cytosol)
   Genes: ERR2221144.contigs.RAST.CDS.2736

67. 4-methyl-pentanoyl-ACPmalonyl-[acyl-carrier-protein] C-acyltransferase (decarboxylating) (3OAS4M5), EC 2.3.1.41
   4-methyl-pentanoyl-ACP + H+ + Malonyl-[acyl-carrier protein] => 6-methyl-3-oxo-heptanoyl-ACP + acyl carrier protein + CO2  (cytosol)
   Genes: (ERR2221144.contigs.RAST.CDS.679 or ERR2221144.contigs.RAST.CDS.1892 or ERR2221144.contigs.RAST.CDS.2777) and ERR2221144.contigs.RAST.CDS.280

68. 6-methyl-3-oxo-heptanoyl-ACPNADP+ oxidoreductase (3OAR6M7), EC 1.1.1.100
   6-methyl-3-oxo-heptanoyl-ACP + H+ + NADPH <=> 6-methyl-3-hydroxy-heptanoyl-ACP + NADP+  (cytosol)
   Genes: ERR2221144.contigs.RAST.CDS.1895 or ERR2221144.contigs.RAST.CDS.3798 or ERR2221144.contigs.RAST.CDS.1896

69. 3-oxoacyl-[acyl-carrier-protein] synthase (n-C6:0) (3OAS60), EC 2.3.1.41
   Butyryl-ACP (n-C4:0ACP) + H+ + Malonyl-[acyl-carrier protein] => 3-Oxohexanoyl-[acyl-carrier protein] + acyl carrier protein + CO2  (cytosol)
   Genes: ERR2221144.contigs.RAST.CDS.280 and (ERR2221144.contigs.RAST.CDS.679 or ERR2221144.contigs.RAST.CDS.2777 or ERR2221144.contigs.RAST.CDS.1892)

70. 3-oxoacyl-[acyl-carrier-protein] reductase (n-C6:0) (3OAR60), EC 1.1.1.100
   3-Oxohexanoyl-[acyl-carrier protein] + H+ + NADPH <=> (R)-3-Hydroxyhexanoyl-[acyl-carrier protein] + NADP+  (cytosol)
   Genes: ERR2221144.contigs.RAST.CDS.1895 or ERR2221144.contigs.RAST.CDS.3798 or ERR2221144.contigs.RAST.CDS.1896

71. 6-methyl-heptanoyl-ACPmalonyl-[acyl-carrier-protein] C-acyltransferase (decarboxylating) (3OAS6M7), EC 2.3.1.41
   6-methyl-heptanoyl-ACP + H+ + Malonyl-[acyl-carrier protein] => 8-methyl-3-oxo-nonanoyl-ACP + acyl carrier protein + CO2  (cytosol)
   Genes: (ERR2221144.contigs.RAST.CDS.2777 or ERR2221144.contigs.RAST.CDS.1892 or ERR2221144.contigs.RAST.CDS.679) and ERR2221144.contigs.RAST.CDS.280

72. 8-methyl-3-oxo-nonanoyl-ACPNADP+ oxidoreductase (3OAR8M9), EC 1.1.1.100
   8-methyl-3-oxo-nonanoyl-ACP + H+ + NADPH <=> 8-methyl-3-hydroxy-nonanoyl-ACP + NADP+  (cytosol)
   Genes: ERR2221144.contigs.RAST.CDS.3798 or ERR2221144.contigs.RAST.CDS.1895 or ERR2221144.contigs.RAST.CDS.1896

73. 3-oxoacyl-[acyl-carrier-protein] synthase (n-C8:0) (3OAS80), EC 2.3.1.41
   H+ + Hexanoyl-ACP (n-C6:0ACP) + Malonyl-[acyl-carrier protein] => 3-Oxooctanoyl-[acyl-carrier protein] + acyl carrier protein + CO2  (cytosol)
   Genes: ERR2221144.contigs.RAST.CDS.280 and (ERR2221144.contigs.RAST.CDS.1892 or ERR2221144.contigs.RAST.CDS.2777 or ERR2221144.contigs.RAST.CDS.679)

74. 3-oxoacyl-[acyl-carrier-protein] reductase (n-C8:0) (3OAR80), EC 1.1.1.100
   3-Oxooctanoyl-[acyl-carrier protein] + H+ + NADPH <=> (R)-3-Hydroxyoctanoyl-[acyl-carrier protein] + NADP+  (cytosol)
   Genes: ERR2221144.contigs.RAST.CDS.1895 or ERR2221144.contigs.RAST.CDS.3798 or ERR2221144.contigs.RAST.CDS.1896

75. 8-methyl-nonanoyl-ACPmalonyl-[acyl-carrier-protein] C-acyltransferase (decarboxylating) (3OAS8M9), EC 2.3.1.41
   8-methyl-nonanoyl-ACP + H+ + Malonyl-[acyl-carrier protein] => 10-methyl-3-oxo-undecanoyl-ACP + acyl carrier protein + CO2  (cytosol)
   Genes: (ERR2221144.contigs.RAST.CDS.679 or ERR2221144.contigs.RAST.CDS.1892 or ERR2221144.contigs.RAST.CDS.2777) and ERR2221144.contigs.RAST.CDS.280

76. 10-methyl-3-oxo-undecanoyl-ACPNADP+ oxidoreductase (3OAR10M11), EC 1.1.1.100
   10-methyl-3-oxo-undecanoyl-ACP + H+ + NADPH <=> 10-methyl-3-hydroxy-undecanoyl-ACP + NADP+  (cytosol)
   Genes: ERR2221144.contigs.RAST.CDS.1896 or ERR2221144.contigs.RAST.CDS.1895 or ERR2221144.contigs.RAST.CDS.3798

77. beta-ketoacyl-ACP synthase (KAS14), EC 2.3.1.41
   Acetyl-ACP + H+ + Malonyl-[acyl-carrier protein] => acyl carrier protein + Acetoacetyl-ACP + CO2  (cytosol)
   Genes: (ERR2221144.contigs.RAST.CDS.679 or ERR2221144.contigs.RAST.CDS.1892 or ERR2221144.contigs.RAST.CDS.2777) and ERR2221144.contigs.RAST.CDS.280

78. 3-oxoacyl-[acyl-carrier-protein] reductase (n-C4:0) (3OAR40), EC 1.1.1.100
   Acetoacetyl-ACP + H+ + NADPH <=> (3R)-3-Hydroxyacyl-[acyl-carrier protein] + NADP+  (cytosol)
   Genes: ERR2221144.contigs.RAST.CDS.3798 or ERR2221144.contigs.RAST.CDS.1895 or ERR2221144.contigs.RAST.CDS.1896

79. 10-methyl-trans-undec-2-enoyl-ACPNAD+ oxidoreductase (A-specific) (EAR10M11x), EC 1.3.1.9
   10-methyl-trans-undec-2-enoyl-ACP + H+ + NADH => 10-methyl-undecanoyl-ACP + NAD+  (cytosol)
   Genes: ERR2221144.contigs.RAST.CDS.2736

80. enoyl-[acyl-carrier-protein] reductase (NADH) (n-C12:0) (EAR120x), EC 1.3.1.9
   H+ + NADH + trans-Dodec-2-enoyl-[acyl-carrier protein] => Dodecanoyl-ACP (n-C12:0ACP) + NAD+  (cytosol)
   Genes: ERR2221144.contigs.RAST.CDS.2736

81. 12-methyl-trans-tridec-2-enoyl-ACPNAD+ oxidoreductase (A-specific) (EAR12M13x), EC 1.3.1.9
   12-methyl-trans-tridec-2-enoyl-ACP + H+ + NADH => 12-methyl-tridecanoyl-ACP + NAD+  (cytosol)
   Genes: ERR2221144.contigs.RAST.CDS.2736

82. enoyl-[acyl-carrier-protein] reductase (NADH) (n-C14:0) (EAR140x), EC 1.3.1.9
   H+ + NADH + trans-Tetradec-2-enoyl-[acyl-carrier protein] => Myristoyl-ACP (n-C14:0ACP) + NAD+  (cytosol)
   Genes: ERR2221144.contigs.RAST.CDS.2736

83. 14-methyl-trans-pentadec-2-enoyl-ACPNAD+ oxidoreductase (A-specific) (EAR14M15x), EC 1.3.1.9
   14-methyl-trans-pentadec-2-enoyl-ACP + H+ + NADH => 14-methyl-pentadecanoyl-ACP + NAD+  (cytosol)
   Genes: ERR2221144.contigs.RAST.CDS.2736

84. enoyl-[acyl-carrier-protein] reductase (NADH) (n-C16:0) (EAR160x), EC 1.3.1.9
   H+ + NADH + trans-Hexadec-2-enoyl-[acyl-carrier protein] => NAD+ + Palmitoyl-ACP (n-C16:0ACP)  (cytosol)
   Genes: ERR2221144.contigs.RAST.CDS.2736

85. enoyl-[acyl-carrier-protein] reductase (NADH) (n-C18:0) (EAR180x), EC 1.3.1.9
   H+ + NADH + trans-octadec-2-enoyl-[acyl-carrier protein] => NAD+ + Octadecanoyl-ACP (n-C18:0ACP)  (cytosol)
   Genes: ERR2221144.contigs.RAST.CDS.2736

86. enoyl-[acyl-carrier-protein] reductase (NADH) (n-C4:0) (EAR40x), EC 1.3.1.9
   But-2-enoyl-[acyl-carrier protein] + H+ + NADH => Butyryl-ACP (n-C4:0ACP) + NAD+  (cytosol)
   Genes: ERR2221144.contigs.RAST.CDS.2736

87. 4-methyl-trans-pent-2-enoyl-ACPNAD+ oxidoreductase (A-specific) (EAR4M5x), EC 1.3.1.9
   4-methyl-trans-pent-2-enoyl-ACP + H+ + NADH => 4-methyl-pentanoyl-ACP + NAD+  (cytosol)
   Genes: ERR2221144.contigs.RAST.CDS.2736

88. enoyl-[acyl-carrier-protein] reductase (NADH) (n-C6:0) (EAR60x), EC 1.3.1.9
   H+ + NADH + trans-Hex-2-enoyl-[acyl-carrier protein] => Hexanoyl-ACP (n-C6:0ACP) + NAD+  (cytosol)
   Genes: ERR2221144.contigs.RAST.CDS.2736

89. 6-methyl-trans-hept-2-enoyl-ACPNAD+ oxidoreductase (A-specific) (EAR6M7x), EC 1.3.1.9
   6-methyl-trans-hept-2-enoyl-ACP + H+ + NADH => 6-methyl-heptanoyl-ACP + NAD+  (cytosol)
   Genes: ERR2221144.contigs.RAST.CDS.2736

90. enoyl-[acyl-carrier-protein] reductase (NADH) (n-C8:0) (EAR80x), EC 1.3.1.9
   H+ + NADH + trans-Oct-2-enoyl-[acyl-carrier protein] => NAD+ + Octanoyl-ACP (n-C8:0ACP)  (cytosol)
   Genes: ERR2221144.contigs.RAST.CDS.2736

91. 8-methyl-trans-non-2-enoyl-ACPNAD+ oxidoreductase (A-specific) (EAR8M9x), EC 1.3.1.9
   8-methyl-trans-non-2-enoyl-ACP + H+ + NADH => 8-methyl-nonanoyl-ACP + NAD+  (cytosol)
   Genes: ERR2221144.contigs.RAST.CDS.2736

92. 3-hydroxyacyl-CoA ((R)-3-hydroxybutanoyl-CoA) (ECOAH1R), EC 4.2.1.55
   (R)-3-hydroxybutanoyl-CoA(4-) <=> crotonoyl-CoA(4-) + H2O  (cytosol)
   Genes: ERR2221144.contigs.RAST.CDS.121

93. 3-hydroxyacyl-CoA dehydratase (3-hydroxybutanoyl-CoA) (ECOAH1), EC 4.2.1.17
   (S)-3-hydroxybutanoyl-CoA(4-) <=> crotonoyl-CoA(4-) + H2O  (cytosol)

94. Fatty-Acid- Coenzyme A Ligase (Tetradecanoate) (FACOAL140i), EC 6.2.1.3
   ATP + CoA + tetradecanoate (n-C14:0) => AMP + Diphosphate + Tetradecanoyl-CoA (n-C14:0CoA)  (cytosol)
   Genes: ERR2221144.contigs.RAST.CDS.2965 or ERR2221144.contigs.RAST.CDS.2967 or ERR2221144.contigs.RAST.CDS.716 or ERR2221144.contigs.RAST.CDS.1894 or ERR2221144.contigs.RAST.CDS.369

95. C160 Fatty Acid Activation (FACOAL160i), EC 6.2.1.3
   ATP + CoA + Hexadecanoate (n-C16:0) => AMP + Palmitoyl-CoA (n-C16:0CoA) + Diphosphate  (cytosol)
   Genes: ERR2221144.contigs.RAST.CDS.1894 or ERR2221144.contigs.RAST.CDS.369 or ERR2221144.contigs.RAST.CDS.2965 or ERR2221144.contigs.RAST.CDS.2967 or ERR2221144.contigs.RAST.CDS.716

96. Fatty-Acid- Coenzyme A Ligase (Hexadecenoate) (FACOAL161)
   ATP + CoA + Hexadecenoate (n-C16:1) <=> AMP + Hexadecenoyl-CoA (n-C16:1CoA) + Diphosphate  (cytosol)
   Genes: ERR2221144.contigs.RAST.CDS.716 or ERR2221144.contigs.RAST.CDS.2967 or ERR2221144.contigs.RAST.CDS.2965 or ERR2221144.contigs.RAST.CDS.369 or ERR2221144.contigs.RAST.CDS.1894

97. C180 Fatty Acid Activation (FACOAL180i), EC 6.2.1.3
   ATP + CoA + octadecanoate (n-C18:0) => AMP + Diphosphate + Stearoyl-CoA (n-C18:0CoA)  (cytosol)
   Genes: ERR2221144.contigs.RAST.CDS.2967 or ERR2221144.contigs.RAST.CDS.2965 or ERR2221144.contigs.RAST.CDS.716 or ERR2221144.contigs.RAST.CDS.1894 or ERR2221144.contigs.RAST.CDS.369

98. C181 Fatty Acid Activation (FACOAL181i), EC 6.2.1.3
   ATP + CoA + octadecenoate (n-C18:1) => AMP + Octadecenoyl-CoA (n-C18:1CoA) + Diphosphate  (cytosol)
   Genes: ERR2221144.contigs.RAST.CDS.2965 or ERR2221144.contigs.RAST.CDS.2967 or ERR2221144.contigs.RAST.CDS.716 or ERR2221144.contigs.RAST.CDS.1894 or ERR2221144.contigs.RAST.CDS.369

99. fatty-acid--CoA ligase (ANTEISO15) (FACOALAI15), EC 6.2.1.3
   ATP + CoA + Fatty acid (Anteiso-C15:0) <=> fa4coa,Anteiso-C15:0 CoA Anteisopentadecanoyl-CoA + AMP + Diphosphate  (cytosol)
   Genes: ERR2221144.contigs.RAST.CDS.716 or ERR2221144.contigs.RAST.CDS.2965 or ERR2221144.contigs.RAST.CDS.2967 or ERR2221144.contigs.RAST.CDS.369 or ERR2221144.contigs.RAST.CDS.1894

100. fatty-acid--CoA ligase (ANTEISO17) (FACOALAI17), EC 6.2.1.3
   ATP + CoA + Fatty acid (Anteiso-C17:0) <=> fa12coa,Anteiso-C17:0 CoA Anteisoheptadecanoyl-CoA + AMP + Diphosphate  (cytosol)
   Genes: ERR2221144.contigs.RAST.CDS.1894 or ERR2221144.contigs.RAST.CDS.369 or ERR2221144.contigs.RAST.CDS.2965 or ERR2221144.contigs.RAST.CDS.2967 or ERR2221144.contigs.RAST.CDS.716

101. fatty-acid--CoA ligase (ISO14) (FACOALI14), EC 6.2.1.3
   ATP + CoA + Fatty acid (Iso-C14:0) <=> AMP + fa1coa,Iso-C14:0 CoA Isotetradecanoyl-CoA + Diphosphate  (cytosol)
   Genes: ERR2221144.contigs.RAST.CDS.369 or ERR2221144.contigs.RAST.CDS.1894 or ERR2221144.contigs.RAST.CDS.716 or ERR2221144.contigs.RAST.CDS.2967 or ERR2221144.contigs.RAST.CDS.2965

102. fatty-acid--CoA ligase (ISO15) (FACOALI15), EC 6.2.1.3
   ATP + CoA + Fatty acid (Iso-C15:0) <=> AMP + fa3coa,Iso-C15:0 CoA Isopentadecanoyl-CoA + Diphosphate  (cytosol)
   Genes: ERR2221144.contigs.RAST.CDS.716 or ERR2221144.contigs.RAST.CDS.2967 or ERR2221144.contigs.RAST.CDS.2965 or ERR2221144.contigs.RAST.CDS.369 or ERR2221144.contigs.RAST.CDS.1894

103. fatty-acid--CoA ligase (ISO16) (FACOALI16), EC 6.2.1.3
   ATP + CoA + Fatty acid (iso-C16:0) <=> AMP + fa6coa,Iso-C16:0 CoA Isohexadecanoyl-CoA + Diphosphate  (cytosol)
   Genes: ERR2221144.contigs.RAST.CDS.369 or ERR2221144.contigs.RAST.CDS.1894 or ERR2221144.contigs.RAST.CDS.716 or ERR2221144.contigs.RAST.CDS.2965 or ERR2221144.contigs.RAST.CDS.2967

104. fatty-acid--CoA ligase (ISO17) (FACOALI17), EC 6.2.1.3
   ATP + CoA + Fatty acid (Iso-C17:0) <=> AMP + fa11coa, Iso-C17:0 CoA Isoheptadecanoyl-CoA + Diphosphate  (cytosol)
   Genes: ERR2221144.contigs.RAST.CDS.716 or ERR2221144.contigs.RAST.CDS.2965 or ERR2221144.contigs.RAST.CDS.2967 or ERR2221144.contigs.RAST.CDS.369 or ERR2221144.contigs.RAST.CDS.1894

105. 3-hydroxyacyl-CoA dehydrogenase (acetoacetyl-CoA) (HACD1), EC 1.1.1.35
   Acetoacetyl-CoA + H+ + NADH <=> (S)-3-hydroxybutanoyl-CoA(4-) + NAD+  (cytosol)

Genes: ERR2221144.contigs.RAST.CDS.1896, ERR2221144.contigs.RAST.CDS.1895, ERR2221144.contigs.RAST.CDS.3798, ERR2221144.contigs.RAST.CDS.280, ERR2221144.contigs.RAST.CDS.679, ERR2221144.contigs.RAST.CDS.2777, ERR2221144.contigs.RAST.CDS.1892, ERR2221144.contigs.RAST.CDS.2736, ERR2221144.contigs.RAST.CDS.121, ERR2221144.contigs.RAST.CDS.2965, ERR2221144.contigs.RAST.CDS.2967, ERR2221144.contigs.RAST.CDS.716, ERR2221144.contigs.RAST.CDS.1894, ERR2221144.contigs.RAST.CDS.369